Drug metabolism - cytochrome P450 in Streptococcus sp. 'group B'
Subsystem of 1319.3 (emmamglass/PATHGENN), a genome-scale metabolic model of Streptococcus sp. 'group B'. It holds 4 reactions and 5 genes.
The model file names no subsystems; reactions are grouped by the subsystem or pathway that their identifiers have in BiGG, VMH, KEGG or MetaCyc, so a group may be only a fragment of its pathway.
The model names genes by KEGG entries, such as std:SPPN_10495. These are probably homologs, not this organism's own genes.

reaction | equation | compartment | EC | gene rule | PMID
rxn11834_c: 2-phenyl-1,3-propanediol monocarbamate:NAD+ oxidoreductase | 2-Phenyl-1,3-propanediol monocarbamate + NAD <=> 3-Carbamoyl-2-phenylpropionaldehyde + NADH + H+ | cytosol | 1.1.1.1 | std:SPPN_10495 or sag:SAG0054 or sag:SAG0428 | -
rxn11838_c: 4-hydroxy-5-phenyltetrahydro-1,3-oxazin-2-one:NAD+ oxidoreductase | 4-Hydroxy-5-phenyltetrahydro-1,3-oxazin-2-one + NAD => 5-Phenyl-1,3-oxazinane-2,4-dione + NADH + H+ | cytosol | 1.1.1.1 | std:SPPN_10495 or sag:SAG0054 or sag:SAG0428 | -
rxn11809_c: alcophosphamide:NAD+ oxidoreductase | Aldophosphamide + NADH + H+ <=> Alcophosphamide + NAD | cytosol | 1.1.1.1 | std:SPPN_10495 or sag:SAG0054 or sag:SAG0428 | -
rxn11808_c: 4-Glutathionyl Cyclophosphamide Hydrolase | GSH + Aldophosphamide <=> 4-Glutathionyl cyclophosphamide + H2O | cytosol | 2.5.1.18 | sas:SAS0873 or skh:STH12_03033 | -

Genes: std:SPPN_10495, sag:SAG0054, sag:SAG0428, sas:SAS0873, skh:STH12_03033